AGORA2 Lactobacillus rhamnosus R0011: Flavonoid, isoflavonoid, and polyphenol metabolism
Organism: Lactobacillus rhamnosus R0011
17 reactions and 17 genes.
Reactions are grouped by the subsystem they have in other AGORA2 strains.

1. S-Adenosyl-L-methionine:zymosterol C-methyltransferase
   S-Adenosyl-L-methionine + zymosterol <-> S-Adenosyl-L-homocysteine + Fecosterol + H+  (cytoplasm)
   Genes: R0011_RS11080 or WP_005686416.1

2. S-Adenosyl-L-methionine: Cycloartenol Methyltransferase
   S-Adenosyl-L-methionine + Cycloartenol <-> 24-Methylenecycloartanol + S-Adenosyl-L-homocysteine + H+  (cytoplasm)
   Genes: WP_005686416.1 or R0011_RS11080

3. S-Adenosyl-L-methionine:5,7,4-trihydroxyflavone 4-O-methyltransferase
   S-Adenosyl-L-methionine + Apigenin <-> Acacetin + S-Adenosyl-L-homocysteine + H+  (cytoplasm)
   Genes: EL173_RS10820 [WP_005692692.1] or R0011_RS01535

4. Deoxylimonate A-ring-lactonohydrolase
   Deoxylimonate + H2O <-> Deoxylimononic acid D-ring-lactone + H+  (cytoplasm)
   Genes: WP_005710361.1

5. hydroxycinnamoyl-CoA:anthocyanidin 3,5-diglucoside 5-O-glucoside-6-O-hydroxycinnamoyltransferase
   Caffeoyl-CoA + Pelargonidin 3,5-di-beta-D-glucoside <-> CoA + H+ + Pelargonidin 3-glucoside 5-caffeoylglucoside  (cytoplasm)
   Genes: R0011_RS08675

6. hydroxycinnamoyl-CoA:anthocyanidin 3,5-diglucoside 5-O-glucoside-6-O-hydroxycinnamoyltransferase
   Caffeoyl-CoA + Delphinidin 3,5-diglucoside <-> CoA + Delphinidin 3-glucoside 5-caffoyl-glucoside + H+  (cytoplasm)
   Genes: R0011_RS08675

7. hydroxycinnamoyl-CoA:anthocyanidin 3,5-diglucoside 5-O-glucoside-6-O-hydroxycinnamoyltransferase
   4-coumaroyl-CoA(4-) + Pelargonidin 3,5-di-beta-D-glucoside <-> Pelargonidin 3-O-beta-D-glucoside 5-O-(6-coumaroyl-beta-D-glucoside) + CoA  (cytoplasm)
   Genes: R0011_RS08675

8. hydroxycinnamoyl-CoA:anthocyanidin 3,5-diglucoside 5-O-glucoside-6-O-hydroxycinnamoyltransferase
   4-coumaroyl-CoA(4-) + Delphinidin 3,5-diglucoside <-> Delphinidin 3-O-beta-D-glucoside 5-O-(6-coumaroyl-beta-D-glucoside) + CoA  (cytoplasm)
   Genes: R0011_RS08675

9. hydroxycinnamoyl-CoA:anthocyanidin 3,5-diglucoside 5-O-glucoside-6-O-hydroxycinnamoyltransferase
   Caffeoyl-CoA + Cyanin <-> Cyanidin 3-glucoside 5-caffeoylglucoside + CoA + H+  (cytoplasm)
   Genes: R0011_RS08675

10. hydroxycinnamoyl-CoA:anthocyanidin 3,5-diglucoside 5-O-glucoside-6-O-hydroxycinnamoyltransferase
   4-coumaroyl-CoA(4-) + Cyanin <-> Cyanidin 3-O-beta-D-glucoside 5-O-(6-coumaroyl-beta-D-glucoside) + CoA  (cytoplasm)
   Genes: R0011_RS08675

11. (R)-mandelate:NAD+ 2-oxidoreductase
   NAD+ + (R)-Mandelate <-> Benzoylformate + H+ + NADH  (cytoplasm)
   Genes: WP_005710900.1 or R0011_RS06610

12. (R)-(+)-Citronellal:NAD+ Oxidoreductase
   H2O + NAD+ + (R)-(+)-Citronellal <-> Citronellate + 2 H+ + NADH  (cytoplasm)
   Genes: WP_005710900.1 or R0011_RS06610

13. (S)-(-)-Citronellal:NAD+ Oxidoreductase
   H2O + NAD+ + (S)-3,7-Dimethyloct-6-enal <-> Citronellate + 2 H+ + NADH  (cytoplasm)
   Genes: R0011_RS06610 or WP_005710900.1

14. thiomorpholine-3-carboxylate:NADP+ 5,6-oxidoreductase
   NADP+ + Thiomorpholine 3-carboxylate <-> 3,4-Dehydrothiomorpholine-3-carboxylate + H+ + NADPH  (cytoplasm)
   Genes: WP_005713345.1

15. thiomorpholine-3-carboxylate:NAD+ 5,6-oxidoreductase
   NAD+ + Thiomorpholine 3-carboxylate <-> 3,4-Dehydrothiomorpholine-3-carboxylate + H+ + NADH  (cytoplasm)
   Genes: WP_005713345.1

16. violaxanthin-neoxanthin isomerase (epoxide-opening)
   Violaxanthin <-> Neoxanthin  (cytoplasm)
   Genes: EL173_RS12010 [WP_005692313.1] or WP_005713763.1 or R0011_RS01360 or WP_005709964.1 or WP_005713520.1 or WP_005712955.1 or EL173_RS06825 [WP_005685606.1] or R0011_RS03275

17. violaxanthin-neoxanthin isomerase (epoxide-opening)
   9-cis-Neoxanthin <-> 9-cis-Violaxanthin  (cytoplasm)
   Genes: R0011_RS01360 or WP_005713763.1 or EL173_RS12010 [WP_005692313.1] or R0011_RS03275 or EL173_RS06825 [WP_005685606.1] or WP_005712955.1 or WP_005713520.1 or WP_005709964.1

Genes: R0011_RS11080, WP_005686416.1, WP_005710361.1, R0011_RS08675, WP_005710900.1, R0011_RS06610, EL173_RS10820, R0011_RS01535, WP_005713345.1, EL173_RS12010, WP_005713763.1, R0011_RS01360, WP_005709964.1, WP_005713520.1, WP_005712955.1, EL173_RS06825, R0011_RS03275